D-Alanine metabolism in Desulfotalea psychrophila (strain LSv54 / DSM 12343)
Subsystem of Path2Models BMID000000140717, a genome-scale metabolic model of Desulfotalea psychrophila (strain LSv54 / DSM 12343). It holds 3 reactions and 5 genes.
The model assigns no subsystems; reactions are grouped by the KEGG pathway of their KEGG reaction, so a group may be only a fragment of its pathway. Arrows are two-way because the pipeline did not curate directions.

1. D-alanine:D-alanine ligase (ADP-forming) (MNXR614_i), EC 6.3.2.4
   H(+) + D-alanyl-D-alanine + ADP + phosphate <=> 2 D-alanine zwitterion + ATP  (intracellular)
   Genes: DP0058 or MetaCyc_GJW5_2980_MONOMER

2. alanine racemase (MNXR626_i), EC 5.1.1.1
   D-alanine zwitterion <=> L-alanine zwitterion  (intracellular)
   Genes: DP2753 or MetaCyc_GJW5_2836_MONOMER

3. D-Alanine:2-oxoglutarate aminotransferase (MNXR629_i), EC 2.6.1.21
   pyruvate + D-glutamate <=> D-alanine zwitterion + 2-oxoglutarate  (intracellular)
   Genes: MetaCyc_GJW5_85_MONOMER

Genes: DP0058, MetaCyc_GJW5_2980_MONOMER, DP2753, MetaCyc_GJW5_2836_MONOMER, MetaCyc_GJW5_85_MONOMER